One subsystem of ViNE (diCenzo-GC/ViNE_Reconstruction), a genome-scale metabolic model of an organism or community that the file does not name: 15 reactions and 9 genes.

- NoduleIId_CPD-444[C] <=> NoduleIId_CPD-1063[C] in the C. S-methyl-5-thioribose-1-phosphate isomerase, encoded by NoduleIId_MtrunA17Chr2g0300881.
- NoduleIId_CPD-1063[C] => NoduleIId_WATER[C] + NoduleIId_CPD-8999[C] in the C. methylthioribulose 1-phosphate dehydratase, encoded by NoduleIId_MtrunA17Chr2g0317301.
- NoduleIId_CPD-8999[C] => NoduleIId_PROTON[C] + NoduleIId_2-HYDROXY-3-KETO-5-METHYLTHIO-1-PHOSPHOP[C] in the C. R82-RXN, encoded by NoduleIId_MtrunA17Chr2g0317301.
- NoduleIId_WATER[C] + NoduleIId_2-HYDROXY-3-KETO-5-METHYLTHIO-1-PHOSPHOP[C] => NoduleIId_Pi[C] + NoduleIId_CPD-85[C] in the C. R83-RXN, no gene assigned.
- NoduleIId_OXYGEN-MOLECULE[C] + NoduleIId_CPD-85[C] => NoduleIId_PROTON[C] + NoduleIId_FORMATE[C] + NoduleIId_CPD-479[C] in the C. acireductone dioxygenase  [iron(II)-requiring], encoded by NoduleIId_MtrunA17Chr1g0204751.
- NoduleIIp_CPD-444[C] <=> NoduleIIp_CPD-1063[C] in the C. S-methyl-5-thioribose-1-phosphate isomerase, encoded by NoduleIIp_MtrunA17Chr2g0300881.
- NoduleIIp_CPD-1063[C] => NoduleIIp_WATER[C] + NoduleIIp_CPD-8999[C] in the C. methylthioribulose 1-phosphate dehydratase, encoded by NoduleIIp_MtrunA17Chr2g0317301.
- NoduleIIp_CPD-8999[C] => NoduleIIp_PROTON[C] + NoduleIIp_2-HYDROXY-3-KETO-5-METHYLTHIO-1-PHOSPHOP[C] in the C. R82-RXN, encoded by NoduleIIp_MtrunA17Chr2g0317301.
- NoduleIIp_WATER[C] + NoduleIIp_2-HYDROXY-3-KETO-5-METHYLTHIO-1-PHOSPHOP[C] => NoduleIIp_Pi[C] + NoduleIIp_CPD-85[C] in the C. R83-RXN, no gene assigned.
- NoduleIIp_OXYGEN-MOLECULE[C] + NoduleIIp_CPD-85[C] => NoduleIIp_PROTON[C] + NoduleIIp_FORMATE[C] + NoduleIIp_CPD-479[C] in the C. acireductone dioxygenase  [iron(II)-requiring], encoded by NoduleIIp_MtrunA17Chr1g0204751.
- NoduleIZ_CPD-444[C] <=> NoduleIZ_CPD-1063[C] in the C. S-methyl-5-thioribose-1-phosphate isomerase, encoded by NoduleIZ_MtrunA17Chr2g0300881.
- NoduleIZ_CPD-1063[C] => NoduleIZ_WATER[C] + NoduleIZ_CPD-8999[C] in the C. methylthioribulose 1-phosphate dehydratase, encoded by NoduleIZ_MtrunA17Chr2g0317301.
- NoduleIZ_CPD-8999[C] => NoduleIZ_PROTON[C] + NoduleIZ_2-HYDROXY-3-KETO-5-METHYLTHIO-1-PHOSPHOP[C] in the C. R82-RXN, encoded by NoduleIZ_MtrunA17Chr2g0317301.
- NoduleIZ_WATER[C] + NoduleIZ_2-HYDROXY-3-KETO-5-METHYLTHIO-1-PHOSPHOP[C] => NoduleIZ_Pi[C] + NoduleIZ_CPD-85[C] in the C. R83-RXN, no gene assigned.
- NoduleIZ_OXYGEN-MOLECULE[C] + NoduleIZ_CPD-85[C] => NoduleIZ_PROTON[C] + NoduleIZ_FORMATE[C] + NoduleIZ_CPD-479[C] in the C. acireductone dioxygenase  [iron(II)-requiring], encoded by NoduleIZ_MtrunA17Chr1g0204751.

Subsystem: S-methyl-5-thio-α-D-ribose 1-phosphate degradation